Organism: Homo sapiens
Category: Metabolic

## Reactions and transport
1. NADH + Dihydroxyacetone phosphate + Hydrogen Ion => NAD + Glycerol 3-phosphate; enzyme: Glycerol-3-phosphate dehydrogenase [NAD(+)], cytoplasmic (GPD1)
2. Isodocosanoyl-CoA + Glycerol 3-phosphate => Coenzyme A + LPA(i-22:0/0:0); enzyme: Glycerol-3-phosphate acyltransferase 1, mitochondrial (GPAM)
3. LPA(i-22:0/0:0) + Anteisopentacosanoyl-CoA => Coenzyme A + PA(i-22:0/a-25:0); enzyme: 1-acyl-sn-glycerol-3-phosphate acyltransferase alpha (AGPAT1)
4. Water + PA(i-22:0/a-25:0) => DG(i-22:0/a-25:0/0:0) + Phosphate; enzyme: Phosphatidate phosphatase LPIN1 (LPIN1)
5. DG(i-22:0/a-25:0/0:0) + Tridecanoyl-CoA => Coenzyme A + TG(i-22:0/a-25:0/13:0); enzyme: Diacylglycerol O-acyltransferase 1 (DGAT1)

## Linked pathways
Glycolysis via Dihydroxyacetone phosphate

## Proteins
Glycerol-3-phosphate acyltransferase 1, mitochondrial (GPAM, Q9HCL2); Glycerol-3-phosphate dehydrogenase [NAD(+)], cytoplasmic (GPD1, P21695); 1-acyl-sn-glycerol-3-phosphate acyltransferase alpha (AGPAT1, Q99943); Diacylglycerol O-acyltransferase 1 (DGAT1, O75907); Phosphatidate phosphatase LPIN1 (LPIN1, Q14693)

## Metabolites
Anteisopentacosanoyl-CoA; Coenzyme A; DG(i-22:0/a-25:0/0:0); Dihydroxyacetone phosphate; Glycerol 3-phosphate; Hydrogen Ion; Isodocosanoyl-CoA; LPA(i-22:0/0:0); NAD; NADH; PA(i-22:0/a-25:0); Phosphate; TG(i-22:0/a-25:0/13:0); Tridecanoyl-CoA; Water

## Summary
A triglyceride (TG, triacylglycerol, TAG, or triacylglyceride) is an ester derived from glycerol and three fatty acids. Triglycerides are the main constituents of body fat in humans and other animals, as well as vegetable fat. They are also present in the blood to enable the bidirectional transference of adipose fat and blood glucose from the liver, and are a major component of human skin oils. (Wikipedia) De novo biosynthesis of triglycerides is also known as the phosphatidic acid pathway, and it is mainly associated with the liver and adipose tissue. All membrane-localized enzymes are coloured dark green in the image. First, dihydroxyacetone phosphate (or glycerone phosphate) from glycolysis is used by the cytosolic enzyme glycerol-3-phosphate dehydrogenase [NAD(+)] to synthesize sn-glycerol 3-phosphate. Second, the mitochondrial outer membrane enzyme glycerol-3-phosphate acyltransferase esterifies an acyl-group to the sn-1 position of sn-glycerol 3-phosphate to form 1-acyl-sn-glycerol 3-phosphate (lysophosphatidic acid or LPA). The next three steps are localized to the endoplasmic reticulum membrane. The enzyme 1-acyl-sn-glycerol-3-phosphate acyltransferase converts LPA into phosphatidic acid (1,2-diacyl-sn-glycerol 3-phosphate) by esterifying an acyl-group to the sn-2 position of the glycerol backbone. Next, magnesium-dependent phosphatidate phosphatase catalyzes the conversion of phosphatidic acid into diacylglycerol. Last, the enzyme diacylglycerol O-acyltransferase synthesizes triacylglycerol from diacylglycerol and a fatty acyl-CoA.

## References
PMID 18238778, PMID 21873652, PMID 16214399, PMID 8944226, PMID 24549054, PMID 7772607, PMID 14702039, PMID 17974005

Pathway: De Novo Triacylglycerol Biosynthesis TG(i-22:0/a-25:0/13:0) (SMP0042074, PW042978)